One subsystem of Corynebacterium glutamicum (jmcamza/biotech-strains-gems), a genome-scale metabolic model of Corynebacterium glutamicum: 12 reactions and 15 genes.
The model file names no subsystems; reactions are grouped by the subsystem or pathway that their identifiers have in BiGG, VMH, KEGG or MetaCyc, so a group may be only a fragment of its pathway.

reaction | equation | compartment | EC | gene rule | PMID
Aspartate kinase | L-Aspartate + ATP <-> 4-Phospho-L-aspartate + ADP | cytosol | 2.7.2.4 | WP_003863352.1 | -
Aspartate-semialdehyde dehydrogenase | L-Aspartate 4-semialdehyde + Nicotinamide adenine dinucleotide phosphate + Phosphate <-> 4-Phospho-L-aspartate + H+ + Nicotinamide adenine dinucleotide phosphate - reduced | cytosol | 1.2.1.11 | WP_038582181.1 | -
Homoserine dehydrogenase (NADPH) | L-Homoserine + Nicotinamide adenine dinucleotide phosphate <-> L-Aspartate 4-semialdehyde + H+ + Nicotinamide adenine dinucleotide phosphate - reduced | cytosol | 1.1.1.3 | WP_003854900.1 | -
Dihydrodipicolinate synthase | L-Aspartate 4-semialdehyde + Pyruvate -> 2,3-Dihydrodipicolinate + H+ + 2 H2O | cytosol | - | WP_011014792.1 or WP_038585792.1 | -
Dihydrodipicolinate reductase (NADPH) | 2,3-Dihydrodipicolinate + H+ + Nicotinamide adenine dinucleotide phosphate - reduced -> Nicotinamide adenine dinucleotide phosphate + 2,3,4,5-Tetrahydrodipicolinate | cytosol | 1.3.1.26 | WP_003857479.1 | -
Tetrahydrodipicolinate succinylase | H2O + Succinyl-CoA + 2,3,4,5-Tetrahydrodipicolinate -> Coenzyme A + N-Succinyl-2-L-amino-6-oxoheptanedioate | cytosol | 2.3.1.117 | WP_003863790.1 | -
Succinyldiaminopimelate transaminase | 2-Oxoglutarate + N-Succinyl-LL-2,6-diaminoheptanedioate <-> L-Glutamate + N-Succinyl-2-L-amino-6-oxoheptanedioate | cytosol | 2.6.1.17 | WP_003862086.1 or WP_038583126.1 | -
Homoserine kinase | ATP + L-Homoserine -> ADP + H+ + O-Phospho-L-homoserine | cytosol | 2.7.1.39 | WP_011014183.1 | -
Threonine synthase | H2O + O-Phospho-L-homoserine -> Phosphate + L-Threonine | cytosol | 4.2.3.1 | WP_011014964.1 | -
Succinyl-diaminopimelate desuccinylase | H2O + N-Succinyl-LL-2,6-diaminoheptanedioate -> LL-2,6-Diaminoheptanedioate + Succinate | cytosol | 3.5.1.18 | WP_003853515.1 or WP_038583476.1 | -
Diaminopimelate epimerase | LL-2,6-Diaminoheptanedioate <-> Meso-2,6-Diaminoheptanedioate | cytosol | 5.1.1.7 | WP_038584409.1 | -
Diaminopimelate decarboxylase | Meso-2,6-Diaminoheptanedioate + H+ -> CO2 + L-Lysine | cytosol | 4.1.1.20 | WP_003861293.1 | -

Subsystem: Threonine and Lysine Metabolism